One subsystem of Path2Models BMID000000140298, a genome-scale metabolic model of Bartonella tribocorum (strain CIP 105476 / IBS 506): 6 reactions and 12 genes.
The model assigns no subsystems; reactions are grouped by the KEGG pathway of their KEGG reaction, so a group may be only a fragment of its pathway. Arrows are two-way because the pipeline did not curate directions.

1. UDP-N-acetylmuramoyl-L-alanine:D-glutamate ligase(ADP-forming), EC 6.3.2.9
   H(+) + ADP + phosphate + UDP-N-acetylmuramoyl-L-alanyl-D-glutamate(4-) <-> UDP-N-acetylmuramoyl-L-alaninate(3-) + ATP + D-glutamate  (intracellular)
   Genes: Btr_1593 or MetaCyc_GJEK_1442_MONOMER

2. glutamate racemase, EC 5.1.1.3
   L-glutamate <-> D-glutamate  (intracellular)
   Genes: Btr_1157 or MetaCyc_GJEK_1030_MONOMER

3. UDP-N-acetylmuramate:L-alanine ligase (ADP-forming), EC 6.3.2.8
   H(+) + UDP-N-acetylmuramoyl-L-alaninate(3-) + ADP + phosphate <-> ATP + L-alanine zwitterion + UDP-N-acetyl-alpha-D-muramate  (intracellular)
   Genes: Btr_1590 or MetaCyc_GJEK_1439_MONOMER

4. L-Glutamine amidohydrolase, EC 1.4.1.13, 1.4.7.1, 3.5.1.2, 3.5.1.38, 4.3.3.6, 6.3.5.4, 6.3.5.5
   H2O + L-glutamine zwitterion <-> NH4(+) + L-glutamate  (intracellular)
   Genes: Btr_0597 or Btr_1441 or MetaCyc_GJEK_671_MONOMER or MetaCyc_GJEK_1473_MONOMER

5. L-glutamate:NAD+ oxidoreductase (deaminating), EC 1.4.1.2, 1.4.1.3, 1.4.1.4
   H2O + NAD(+) + L-glutamate <-> H(+) + NADH(2-) + NH4(+) + 2-oxoglutarate  (intracellular)
   Genes: Btr_2578 or Btr_0754

6. L-Glutamate:NADP+ oxidoreductase (deaminating), EC 1.4.1.13, 1.4.1.2, 1.4.1.3, 1.4.1.4
   H2O + NADP(+) + L-glutamate <-> H(+) + NH4(+) + 2-oxoglutarate + NADPH  (intracellular)
   Genes: Btr_0754 or Btr_2578

Genes: Btr_2578, Btr_0754, Btr_1590, MetaCyc_GJEK_1439_MONOMER, Btr_1593, MetaCyc_GJEK_1442_MONOMER, Btr_1157, MetaCyc_GJEK_1030_MONOMER, Btr_0597, Btr_1441, MetaCyc_GJEK_671_MONOMER, MetaCyc_GJEK_1473_MONOMER

Subsystem: D-Glutamine and D-glutamate metabolism